One subsystem of BC (cumbof/muODE), a genome-scale metabolic model of an organism or community that the file does not name: 32 reactions and 14 genes.

reaction | equation | compartment | EC | gene rule | PMID
L-Glutamate:NAD+ oxidoreductase (deaminating) | H2O + NAD + L-Glutamate ⇌ H+ + NADH + 2-Oxoglutarate + NH3 | cytosol | 1.4.1.2 | CP022412_2_3477 or CP022412_2_3485 | -
(S)-malate:NAD+ oxidoreductase | NAD + L-Malate ⇌ H+ + NADH + Oxaloacetate | cytosol | 1.1.1.37 | CP022412_2_1224 | -
acetyl-CoA:oxaloacetate C-acetyltransferase (thioester-hydrolysing) | H2O + Acetyl-CoA + Oxaloacetate → H+ + CoA + Citrate | cytosol | 2.3.3.3, 2.3.3.16, 2.3.3.1 | - | -
citrate hydroxymutase | Citrate ⇌ Isocitrate | cytosol | 4.2.1.3 | CP022412_2_3577 | -
Isocitrate:NADP+ oxidoreductase (decarboxylating) | NADP + Isocitrate → CO2 + NADPH + 2-Oxoglutarate | cytosol | 1.1.1.42 | CP022412_2_3576 | -
Isocitrate:NADP+ oxidoreductase (decarboxylating) | NADP + Isocitrate ⇌ H+ + NADPH + Oxalosuccinate | cytosol | 1.1.1.42 | CP022412_2_3576 | -
oxalosuccinate carboxy-lyase (2-oxoglutarate-forming) | H+ + Oxalosuccinate → CO2 + 2-Oxoglutarate | cytosol | 1.1.1.42 | CP022412_2_3576 | -
Isocitrate:NADP+ oxidoreductase | NADP + D-threo-Isocitric acid ⇌ H+ + NADPH + Oxalosuccinate | cytosol | 1.1.1.42 | CP022412_2_3576 | -
Isocitrate:NADP+ oxidoreductase | NADP + D-erythro-Isocitric acid ⇌ H+ + NADPH + Oxalosuccinate | cytosol | 1.1.1.42 | CP022412_2_3576 | -
isocitrate hydro-lyase (cis-aconitate-forming) | Isocitrate ⇌ H2O + cis-Aconitate | cytosol | 4.2.1.3 | CP022412_2_3577 | -
citrate hydro-lyase (cis-aconitate-forming) | Citrate ⇌ H2O + cis-Aconitate | cytosol | 4.2.1.3 | CP022412_2_3577 | -
isocitrate hydro-lyase (cis-aconitate-forming) | D-threo-Isocitric acid ⇌ H2O + cis-Aconitate | cytosol | 4.2.1.3 | CP022412_2_3577 | -
isocitrate hydro-lyase (cis-aconitate-forming) | D-erythro-Isocitric acid ⇌ H2O + cis-Aconitate | cytosol | 4.2.1.3 | CP022412_2_3577 | -
citrate hydroxymutase | Citrate ⇌ D-threo-Isocitric acid | cytosol | 4.2.1.3 | CP022412_2_3577 | -
Isocitrate:NADP+ oxidoreductase (decarboxylating) | NADP + D-threo-Isocitric acid → CO2 + NADPH + 2-Oxoglutarate | cytosol | 1.1.1.42 | CP022412_2_3576 | -
citrate hydroxymutase | Citrate ⇌ D-erythro-Isocitric acid | cytosol | 4.2.1.3 | CP022412_2_3577 | -
Isocitrate:NADP+ oxidoreductase (decarboxylating) | NADP + D-erythro-Isocitric acid → CO2 + NADPH + 2-Oxoglutarate | cytosol | 1.1.1.42 | CP022412_2_3576 | -
(R)-Methylmalonyl-CoA CoA-carbonylmutase | L-methylmalonyl-CoA ⇌ Succinyl-CoA | cytosol | 5.4.99.2 | CP022412_2_3601 | -
Succinate:CoA ligase (ADP-forming) | ATP + CoA + Succinate ⇌ ADP + Phosphate + Succinyl-CoA | cytosol | 6.2.1.5 | CP022412_2_2616 and CP022412_2_2617 | -
(S)-malate hydro-lyase (fumarate-forming) | L-Malate ⇌ H2O + Fumarate | cytosol | 4.2.1.2 | CP022412_2_377 or CP022412_2_77 | -
fumarate reductase | Fumarate + Menaquinol 8 → Succinate + Menaquinone 8 | cytosol | 1.3.5.1 | CP022412_2_705 | -
fumarate reductase complex (i.e. FRD, involved in anaerobic respiration, repressed in aerobic respiration) | Succinate + Ubiquinone-8 → Fumarate + Ubiquinol-8 | cytosol | 1.3.5.1 | CP022412_2_705 | -
fumarate reductase | Fumarate + 2-Demethylmenaquinol 8 → Succinate + 2-Demethylmenaquinone 8 | cytosol | 1.3.5.1 | CP022412_2_705 | -
Succinic dehydrogenase | Succinate + Ubiquinone-6 → Fumarate + Ubiquinol-6 | cytosol | 1.3.5.1 | CP022412_2_705 | -
fumarate reductase | Fumarate + Menaquinol6 → Succinate + Menaquinone6 | cytosol | 1.3.5.1 | CP022412_2_705 | -
succinate dehydrogenase (menaquinol 7:0 proton) | Fumarate [cytosol] + mql7 [extracellular space] ⇌ Succinate [cytosol] + Menaquinone 7 [extracellular space] | several | 1.3.5.1 | CP022412_2_705 | -
succinate dehydrogenase (methylmenaquinol 7: 0proton) | Fumarate [cytosol] + methymenaquinol 7 [extracellular space] → Succinate [cytosol] + methylmenaquinone 7 [extracellular space] | several | 1.3.5.1 | CP022412_2_705 | -
Propanoyl-CoA:carbon-dioxide ligase (ADP-forming) | ATP + H2CO3 + Propionyl-CoA → H+ + ADP + Phosphate + D-methylmalonyl-CoA | cytosol | 6.4.1.3 | CP022412_2_3059 or CP022412_2_3277 or CP022412_2_3464 | -
Methylmalonyl-CoA epimerase | L-methylmalonyl-CoA ⇌ D-methylmalonyl-CoA | cytosol | 5.1.99.1 | - | -
Itaconate:CoA ligase (ADP-forming) | H+ + ATP + CoA + Itaconate ⇌ ADP + Phosphate + Itaconyl-CoA | cytosol | 6.2.1.5 | CP022412_2_2616 and CP022412_2_2617 | -
3-(3,5-Diiodo-4-hydroxyphenyl)lactate:NAD+ oxidoreductase | NAD + 3-(3,5-Diiodo-4-hydroxyphenyl)lactate ⇌ H+ + NADH + 3,5-Diiodo-4-hydroxyphenylpyruvate | cytosol | 1.1.1.37 | CP022412_2_1224 | -
butanoyl-CoA:carbon-dioxide ligase (ADP-forming) | 4 H+ + ATP + H2CO3 + Butyryl-CoA → ADP + Phosphate + Ethylmalonyl-CoA | cytosol | 6.4.1.3 | CP022412_2_3059 or CP022412_2_3277 or CP022412_2_3464 | -

Genes: CP022412_2_3477, CP022412_2_3485, CP022412_2_3576, CP022412_2_1224, CP022412_2_2616, CP022412_2_2617, CP022412_2_3601, CP022412_2_377, CP022412_2_77, CP022412_2_3577, CP022412_2_3059, CP022412_2_3277, CP022412_2_3464, CP022412_2_705

Subsystem: methylaspartate cycle